One subsystem of Path2Models BMID000000142203, a genome-scale metabolic model of Bacillus thuringiensis HD-771: 2 reactions and 2 genes.
The model assigns no subsystems; reactions are grouped by the KEGG pathway of their KEGG reaction, so a group may be only a fragment of its pathway. Arrows are two-way because the pipeline did not curate directions.

reaction | equation | compartment | EC | gene rule | PMID
retinol:NAD+ oxidoreductase | H(+) + NADH(2-) + retinal ⇌ all-trans-retinol + NAD(+) | intracellular | 1.1.1.1, 1.1.1.105 | BTG_03760 or BTG_08775 | -
retinol: NADP+ oxidoreductase | H(+) + retinal + NADPH ⇌ all-trans-retinol + NADP(+) | intracellular | 1.1.1.-, 1.1.1.105, 1.1.1.300 | BTG_03760 or BTG_08775 | -

Genes: BTG_03760, BTG_08775

Subsystem: Retinol metabolism